Pathway: Terpenoid backbone biosynthesis - Bordetella sp. J329
KEGG pathway boj00900
Organism: Bordetella sp. J329 (Prokaryotes > Bacteria > Betaproteobacteria > Bordetella)
The steps and any description are KEGG's general ones. This genome's genes are matched to them by orthology.
Class: Metabolism > Metabolism of terpenoids and polyketides

Terpenoids, also known as isoprenoids, are a large class of natural products consisting of isoprene (C5) units. There are two biosynthetic pathways, the mevalonate pathway and the non-mevalonate pathway or the MEP/DOXP pathway, for the terpenoid building blocks: isopentenyl diphosphate (IPP) and dimethylallyl diphosphate (DMAPP). The action of prenyltransferases then generates higher-order building blocks: geranyl diphosphate (GPP), farsenyl diphosphate (FPP), and geranylgeranyl diphosphate (GGPP), which are the precursors of monoterpenoids (C10), sesquiterpenoids (C15), and diterpenoids (C20), respectively. Condensation of these building blocks gives rise to the precursors of sterols (C30) and carotenoids (C40). The MEP/DOXP pathway is absent in higher animals and fungi, but in green plants the MEP/DOXP and mevalonate pathways co-exist in separate cellular compartments. The MEP/DOXP pathway, operating in the plastids, is responsible for the formation of essential oil monoterpenes and linalyl acetate, some sesquiterpenes, diterpenes, and carotenoids and phytol. The mevalonate pathway, operating in the cytosol, gives rise to triterpenes, sterols, and most sesquiterpenes.

## C5 isoprenoid biosynthesis, non-mevalonate pathway (module M00096, partly present)
1) D-Glyceraldehyde 3-phosphate + Pyruvate <=> 1-Deoxy-D-xylulose 5-phosphate. Pyruvate + D-Glyceraldehyde 3-phosphate <=> 1-Deoxy-D-xylulose 5-phosphate + CO2 (R05636, EC 2.2.1.7). Catalysed by 1-deoxy-D-xylulose-5-phosphate synthase: CBF45_05055.
2) 1-Deoxy-D-xylulose 5-phosphate => 2-C-Methyl-D-erythritol 4-phosphate. 2-C-Methyl-D-erythritol 4-phosphate + NADP+ <=> 1-Deoxy-D-xylulose 5-phosphate + NADPH + H+ (R05688, EC 1.1.1.267). Catalysed by 1-deoxy-D-xylulose-5-phosphate reductoisomerase: CBF45_08450.
3) 2-C-Methyl-D-erythritol 4-phosphate => 4-(Cytidine 5'-diphospho)-2-C-methyl-D-erythritol. 2-C-Methyl-D-erythritol 4-phosphate + CTP <=> 4-(Cytidine 5'-diphospho)-2-C-methyl-D-erythritol + Diphosphate (R05633, EC 2.7.7.60). Catalysed by 2-C-methyl-D-erythritol 4-phosphate cytidylyltransferase: CBF45_14050.
4) 4-(Cytidine 5'-diphospho)-2-C-methyl-D-erythritol => 2-Phospho-4-(cytidine 5'-diphospho)-2-C-methyl-D-erythritol. 4-(Cytidine 5'-diphospho)-2-C-methyl-D-erythritol + ATP <=> 2-Phospho-4-(cytidine 5'-diphospho)-2-C-methyl-D-erythritol + ADP (R05634, EC 2.7.1.148). Catalysed by 4-diphosphocytidyl-2-C-methyl-D-erythritol kinase: CBF45_02740.
5) 2-Phospho-4-(cytidine 5'-diphospho)-2-C-methyl-D-erythritol => 2-C-Methyl-D-erythritol 2,4-cyclodiphosphate. 2-Phospho-4-(cytidine 5'-diphospho)-2-C-methyl-D-erythritol <=> 2-C-Methyl-D-erythritol 2,4-cyclodiphosphate + CMP (R05637, EC 4.6.1.12). Catalysed by 2-C-methyl-D-erythritol 2,4-cyclodiphosphate synthase: CBF45_14045.
6) 2-C-Methyl-D-erythritol 2,4-cyclodiphosphate => 1-Hydroxy-2-methyl-2-butenyl 4-diphosphate. 2-C-Methyl-D-erythritol 2,4-cyclodiphosphate + 2 Reduced ferredoxin <=> 1-Hydroxy-2-methyl-2-butenyl 4-diphosphate + H2O + 2 Oxidized ferredoxin (R08689, EC 1.17.7.1). Catalysed by (E)-4-hydroxy-3-methylbut-2-enyl-diphosphate synthase: CBF45_06385. Alternatively: 1-Hydroxy-2-methyl-2-butenyl 4-diphosphate + H2O + Oxidized flavodoxin <=> 2-C-Methyl-D-erythritol 2,4-cyclodiphosphate + Reduced flavodoxin (R10859, EC 1.17.7.3). Catalysed by (E)-4-hydroxy-3-methylbut-2-enyl-diphosphate synthase: CBF45_06385.
7) 1-Hydroxy-2-methyl-2-butenyl 4-diphosphate => Isopentenyl diphosphate. 1-Hydroxy-2-methyl-2-butenyl 4-diphosphate + 2 Reduced ferredoxin + 2 H+ <=> Isopentenyl diphosphate + 2 Oxidized ferredoxin + H2O (R05884, EC 1.17.7.4). Catalysed by 4-hydroxy-3-methylbut-2-en-1-yl diphosphate reductase: CBF45_06480.
8) Isopentenyl diphosphate <=> Dimethylallyl diphosphate. Reaction R01123. No gene is listed for this step.

## C10-C20 isoprenoid biosynthesis, bacteria (module M00364, partly present)
1) Dimethylallyl diphosphate + Isopentenyl diphosphate => Geranyl diphosphate. Dimethylallyl diphosphate + Isopentenyl diphosphate <=> Diphosphate + Geranyl diphosphate (R01658, EC 2.5.1.1). Catalysed by farnesyl diphosphate synthase: CBF45_05050.
2) Geranyl diphosphate + Isopentenyl diphosphate => trans,trans-Farnesyl diphosphate. Geranyl diphosphate + Isopentenyl diphosphate <=> Diphosphate + trans,trans-Farnesyl diphosphate (R02003, EC 2.5.1.10). Catalysed by farnesyl diphosphate synthase: CBF45_05050.
3) trans,trans-Farnesyl diphosphate + Isopentenyl diphosphate => Geranylgeranyl diphosphate. Reaction R02061. No gene is listed for this step.

## Further reactions
Acetyl-CoA <=> Acetoacetyl-CoA. 2 Acetyl-CoA <=> CoA + Acetoacetyl-CoA (R00238, EC 2.3.1.9). Catalysed by acetyl-CoA C-acetyltransferase: CBF45_01905, CBF45_03320, CBF45_09840.
(S)-3-Hydroxy-3-methylglutaryl-CoA <=> (R)-Mevalonate. (R)-Mevalonate + CoA + 2 NAD+ <=> (S)-3-Hydroxy-3-methylglutaryl-CoA + 2 NADH + 2 H+ (R02081, EC 1.1.1.88). Catalysed by hydroxymethylglutaryl-CoA reductase: CBF45_05155.
trans-Anhydromevalonate 5-phosphate => Isopentenyl phosphate. trans-Anhydromevalonate 5-phosphate <=> Isopentenyl phosphate + CO2 (R12895, EC 4.1.1.126). Catalysed by flavin prenyltransferase: CBF45_00515.
1-Hydroxy-2-methyl-2-butenyl 4-diphosphate => Dimethylallyl diphosphate. Dimethylallyl diphosphate + 2 Oxidized ferredoxin + H2O <=> 1-Hydroxy-2-methyl-2-butenyl 4-diphosphate + 2 Reduced ferredoxin + 2 H+ (R08210, EC 1.17.7.4). Catalysed by 4-hydroxy-3-methylbut-2-en-1-yl diphosphate reductase: CBF45_06480.
trans,trans-Farnesyl diphosphate => di-trans,poly-cis-Undecaprenyl diphosphate. trans,trans-Farnesyl diphosphate + 8 Isopentenyl diphosphate <=> di-trans,poly-cis-Undecaprenyl diphosphate + 8 Diphosphate (R06447, EC 2.5.1.31). Catalysed by undecaprenyl diphosphate synthase: CBF45_08440.
trans,trans-Farnesyl diphosphate => all-trans-Octaprenyl diphosphate. trans,trans-Farnesyl diphosphate + 5 Isopentenyl diphosphate <=> all-trans-Octaprenyl diphosphate + 5 Diphosphate (R09248, EC 2.5.1.90). Catalysed by octaprenyl-diphosphate synthase: CBF45_01780.
S-Farnesyl protein => Protein C-terminal S-farnesyl-L-cysteine. S-Farnesyl protein + H2O <=> Protein C-terminal S-farnesyl-L-cysteine + Peptide (R09845, EC 3.4.24.84). Catalysed by STE24 endopeptidase: CBF45_04805.
